One subsystem of AGORA 1.03 Anaerostipes sp. 3_2_56FAA, a genome-scale metabolic model of Anaerostipes sp. 3_2_56FAA: 13 reactions and 15 genes.

1. S-adenosylhomocysteine nucleosidase reversible, EC 3.2.2.9
   S-Adenosyl-L-homocysteine + Water <-> Adenine + S-Ribosyl-L-homocysteine  (cytosol)
   Genes: 665937.3.peg.1375 or 665937.3.peg.2143

2. S-ribosylhomocysteine cleavage enzyme, EC 4.4.1.21
   S-Ribosyl-L-homocysteine -> 4,5-dihydroxy-2,3-pentanedione + L-homocysteine  (cytosol)
   Genes: 665937.3.peg.662

3. O-Acetyl-L-homoserine acetate-lyase
   O-Acetyl-L-homoserine + Reduced thioredoxin + thiosulfate(2-) <-> acetate + proton + L-homocysteine + Sulfite + Oxidized thioredoxin  (cytosol)
   Genes: 665937.3.peg.2390 or 665937.3.peg.463

4. cysteine synthase (Thiosulfate)
   O-Acetyl-L-serine + Reduced thioredoxin + thiosulfate(2-) <-> acetate + L-cysteine + proton + Sulfite + Oxidized thioredoxin  (cytosol)
   Genes: 665937.3.peg.1620

5. Methionine Synthase, EC 2.1.1.13
   5-Methyltetrahydrofolate + L-homocysteine -> proton + L-methionine + 5,6,7,8-Tetrahydrofolate  (cytosol)
   Genes: 665937.3.peg.460

6. Methionine Adenosyltransferase, EC 2.5.1.6
   ATP + Water + L-methionine -> S-Adenosyl-L-methionine + hydrogenphosphate + Diphosphate  (cytosol)
   Genes: 665937.3.peg.1899

7. 5 methyltetrahydropteroyltriglutamate homocysteine S methyltransferase
   5 Methyltetrahydropteroyltri L glutamate + L-homocysteine -> L-methionine + Tetrahydropteroyltri L glutamate  (cytosol)
   Genes: 665937.3.peg.53

8. O-acetylhomoserine (thiol)-lyase, EC 2.5.1.49
   O-Acetyl-L-homoserine + Hydrogen sulfide -> acetate + proton + L-homocysteine  (cytosol)
   Genes: 665937.3.peg.2390 or 665937.3.peg.463

9. homoserine O-succinyltransferase, EC 2.3.1.46
   L-homoserine + Succinyl-CoA -> Coenzyme A + O-Succinyl-L-homoserine  (cytosol)
   Genes: 665937.3.peg.33

10. O-succinylhomoserine lyase (H2S), irreversible, EC 2.5.1.-, 2.5.1.48
   Hydrogen sulfide + O-Succinyl-L-homoserine -> proton + L-homocysteine + Succinate  (cytosol)
   Genes: 665937.3.peg.2390 or 665937.3.peg.463

11. Serine acetyltransferase (EC 2.3.1.30)
   Acetyl-CoA + L-serine -> O-Acetyl-L-serine + Coenzyme A  (cytosol)
   Genes: 665937.3.peg.1759 or 665937.3.peg.2275 or 665937.3.peg.2924

12. cysteine synthase, EC 2.5.1.47, 2.5.1.65
   O-Acetyl-L-serine + Hydrogen sulfide -> acetate + L-cysteine + proton  (cytosol)
   Genes: 665937.3.peg.1620

13. L-Serine Ammonia-Lyase Ec:4.3.1.17
   L-serine -> Ammonium + pyruvate  (cytosol)
   Genes: 665937.3.peg.430 and 665937.3.peg.431

Subsystem: Methionine and cysteine metabolism